De Novo Triacylglycerol Biosynthesis TG(a-25:0/10:0/22:0) (SMP0146734)

Organism: Mus musculus
Category: Metabolite Pathway / Metabolic

Description:
A triglyceride (TG, triacylglycerol, TAG, or triacylglyceride) is an ester derived from glycerol and three fatty acids. Triglycerides are the main constituents of body fat in humans and other animals, as well as vegetable fat. They are also present in the blood to enable the bidirectional transference of adipose fat and blood glucose from the liver, and are a major component of human skin oils. (Wikipedia) De novo biosynthesis of triglycerides is also known as the phosphatidic acid pathway, and it is mainly associated with the liver and adipose tissue. All membrane-localized enzymes are coloured dark green in the image. First, dihydroxyacetone phosphate (or glycerone phosphate) from glycolysis is used by the cytosolic enzyme glycerol-3-phosphate dehydrogenase [NAD(+)] to synthesize sn-glycerol 3-phosphate. Second, the mitochondrial outer membrane enzyme glycerol-3-phosphate acyltransferase esterifies an acyl-group to the sn-1 position of sn-glycerol 3-phosphate to form 1-acyl-sn-glycerol 3-phosphate (lysophosphatidic acid or LPA). The next three steps are localized to the endoplasmic reticulum membrane. The enzyme 1-acyl-sn-glycerol-3-phosphate acyltransferase converts LPA into phosphatidic acid (1,2-diacyl-sn-glycerol 3-phosphate) by esterifying an acyl-group to the sn-2 position of the glycerol backbone. Next, magnesium-dependent phosphatidate phosphatase catalyzes the conversion of phosphatidic acid into diacylglycerol. Last, the enzyme diacylglycerol O-acyltransferase synthesizes triacylglycerol from diacylglycerol and a fatty acyl-CoA.

Proteins:
Glycerol-3-phosphate dehydrogenase [NAD(+)], cytoplasmic (Gpd1, P13707)

Metabolites:
Anteisopentacosanoyl-CoA; Coenzyme A; Decanoyl-CoA; DG(a-25:0/10:0/0:0); Dihydroxyacetone phosphate; Docosanoyl-CoA; Glycerol 3-phosphate; Hydrogen Ion; LysoPA(a-25:0/0:0); NAD; NADH; PA(a-25:0/10:0); Phosphate; TG(a-25:0/10:0/22:0); Water

Reactions among these elements:
1. Dihydroxyacetone phosphate + NADH => Glycerol 3-phosphate + NAD; enzyme: Glycerol-3-phosphate dehydrogenase [NAD(+)], cytoplasmic (Gpd1)
2. Anteisopentacosanoyl-CoA + Glycerol 3-phosphate => Coenzyme A + LysoPA(a-25:0/0:0); enzyme: Glycerol-3-phosphate acyltransferase (Gpam)
3. LysoPA(a-25:0/0:0) + Decanoyl-CoA => Coenzyme A + PA(a-25:0/10:0); enzyme: 1-Acyl-sn-glycerol-3-phosphate acyltransferase
4. PA(a-25:0/10:0) + Water => DG(a-25:0/10:0/0:0) + Phosphate; enzyme: Phosphatidate phosphatase
5. DG(a-25:0/10:0/0:0) + Docosanoyl-CoA => TG(a-25:0/10:0/22:0) + Coenzyme A; enzyme: Diacylglycerol O-acyltransferase

References:
PMID 3027100, PMID 3755721, PMID 3015943, PMID 1721057, PMID 16682971, PMID 16141072, PMID 9299423, PMID 14656967, PMID 15367102, PMID 11792863, PMID 11138012, PMID 9789033